One subsystem of Path2Models BMID000000141636, a genome-scale metabolic model of Streptococcus pneumoniae (strain CGSP14): 13 reactions and 8 genes.
The model assigns no subsystems; reactions are grouped by the KEGG pathway of their KEGG reaction, so a group may be only a fragment of its pathway. Arrows are two-way because the pipeline did not curate directions.

1. acetyl-CoA:acetoacetyl-CoA C-acetyltransferase (thioester-hydrolysing, carboxymethyl-forming), EC 2.3.3.10, 4.1.3.5
   H(+) + CoA + (3S)-3-hydroxy-3-methylglutaryl-CoA(5-) <-> acetoacetyl-CoA(4-) + H2O + acetyl-CoA(4-)  (intracellular)
   Genes: SPCG_1699

2. L-Isoleucine:oxygen oxidoreductase (deaminating), EC 1.4.3.2
   H2O + L-isoleucine zwitterion + dioxygen <-> NH4(+) + hydrogen peroxide + (S)-3-methyl-2-oxovalerate  (intracellular)
   Genes: SPCG_0800

3. L-Isoleucine:2-oxoglutarate aminotransferase, EC 2.6.1.42, 2.6.1.67
   2-oxoglutarate + L-isoleucine zwitterion <-> (S)-3-methyl-2-oxovalerate + L-glutamate  (intracellular)
   Genes: SPCG_0800 or MetaCyc_GI38_806_MONOMER

4. R07603, EC 1.2.4.4
   2 H(+) + (S)-3-methyl-2-oxovalerate + Thiamine diphosphate <-> CO(2) + 2-Methyl-1-hydroxybutyl-TPP  (intracellular)
   Genes: SPCG_1136

5. R07604, EC 1.2.4.4
   H(+) + [Dihydrolipoyllysine-residue (2-methylpropanoyl)transferase] S-(2-methylbutanoyl)dihydrolipoyllysine + Thiamine diphosphate <-> 2-Methyl-1-hydroxybutyl-TPP + Enzyme N6-(lipoyl)lysine  (intracellular)
   Genes: SPCG_1136

6. enzyme N6-(dihydrolipoyl)lysine:NAD+ oxidoreductase, EC 1.8.1.4
   H(+) + NADH(2-) + Enzyme N6-(lipoyl)lysine <-> dihydrolipoylprotein + NAD(+)  (intracellular)
   Genes: SPCG_1136 or SPCG_1133 or SPCG_1134 or SPCG_1135

7. (S)-2-methylbutanoyl-CoA:enzyme N6-(dihydrolipoyl)lysine S-(2-methylbutanoyl)transferase, EC 2.3.1.168
   dihydrolipoylprotein + 2-methylbutanoyl-CoA <-> CoA + [Dihydrolipoyllysine-residue (2-methylpropanoyl)transferase] S-(2-methylbutanoyl)dihydrolipoyllysine  (intracellular)
   Genes: SPCG_1136

8. L-leucine:NAD+ oxidoreductase (deaminating), EC 1.4.1.9
   H(+) + NADH(2-) + NH4(+) + 4-methyl-2-oxopentanoate <-> L-leucine zwitterion + H2O + NAD(+)  (intracellular)
   Genes: SPCG_0800

9. L-Leucine:2-oxoglutarate aminotransferase, EC 2.6.1.42, 2.6.1.6, 2.6.1.67
   4-methyl-2-oxopentanoate + L-glutamate <-> L-leucine zwitterion + 2-oxoglutarate  (intracellular)
   Genes: SPCG_0800 or MetaCyc_GI38_806_MONOMER

10. L-Valine:2-oxoglutarate aminotransferase, EC 2.6.1.42, 2.6.1.6
   3-methyl-2-oxobutanoate + L-glutamate <-> L-valine zwitterion + 2-oxoglutarate  (intracellular)
   Genes: SPCG_0800 or SPCG_1959 or MetaCyc_GI38_806_MONOMER

11. L-3-amino-isobutanoate:2-oxoglutarate aminotransferase, EC 2.6.1.22
   2-oxoglutarate + (S)-3-aminoisobutyric acid zwitterion <-> L-glutamate + (S)-methylmalonate semialdehyde  (intracellular)

12. 3-Hydroxy-2-methylpropanoate:NAD+ oxidoreductase, EC 1.1.1.31, 1.1.1.35
   3-hydroxy-2-isobutyrate + NAD(+) <-> H(+) + NADH(2-) + (S)-methylmalonate semialdehyde  (intracellular)

13. L-Valine:NAD+ oxidoreductase(deaminating), EC 1.4.1.23, 1.4.1.9
   H(+) + NADH(2-) + NH4(+) + 3-methyl-2-oxobutanoate <-> L-valine zwitterion + H2O + NAD(+)  (intracellular)
   Genes: SPCG_0800 or SPCG_1959

Subsystem: Valine, leucine and isoleucine degradation